# Methane metabolism - Synechococcus sp. KORDI-52
KEGG pathway synd00680
Organism: Synechococcus sp. KORDI-52 (Prokaryotes > Bacteria > Cyanobacteriota > Synechococcus)
The steps and any description are KEGG's general ones. This genome's genes are matched to them by orthology.
Class: Metabolism > Energy metabolism

[Reactions]
- Glycine => L-Serine. 5,10-Methylenetetrahydrofolate + Glycine + H2O <=> Tetrahydrofolate + L-Serine (R00945, EC 2.1.2.1). Catalysed by glycine hydroxymethyltransferase: KR52_01215.
- L-Serine => Hydroxypyruvate. L-Serine + Glyoxylate <=> Hydroxypyruvate + Glycine (R00588, EC 2.6.1.45). Catalysed by alanine-glyoxylate transaminase / serine-glyoxylate transaminase / serine-pyruvate transaminase: KR52_10595.
- 2-Phospho-D-glycerate <=> Phosphoenolpyruvate. 2-Phospho-D-glycerate <=> Phosphoenolpyruvate + H2O (R00658, EC 4.2.1.11). Catalysed by enolase 1/2/3: eno (KR52_03530).
- Phosphoenolpyruvate => Oxaloacetate. Orthophosphate + Oxaloacetate <=> H2O + Phosphoenolpyruvate + CO2 (R00345, EC 4.1.1.31). Catalysed by phosphoenolpyruvate carboxylase: KR52_00445.
- Acetate <=> Acetyl phosphate. ATP + Acetate <=> ADP + Acetyl phosphate (R00315, EC 2.7.2.1). Catalysed by acetate kinase: KR52_01765.
- Acetate <=> Acetyl-CoA. ATP + Acetate + CoA <=> AMP + Diphosphate + Acetyl-CoA (R00235, EC 6.2.1.1). Catalysed by acetyl-CoA synthetase: KR52_10940.
- (2R)-O-Phospho-3-sulfolactate => (2R)-3-Sulfolactate. (2R)-O-Phospho-3-sulfolactate + H2O <=> (2R)-3-Sulfolactate + Orthophosphate (R05789, EC 3.1.3.71). Catalysed by 2-phosphosulfolactate phosphatase: KR52_10970.
- Glycerone phosphate <=> D-Fructose 1,6-bisphosphate. D-Fructose 1,6-bisphosphate <=> Glycerone phosphate + D-Glyceraldehyde 3-phosphate (R01068, EC 4.1.2.13). Catalysed by fructose-bisphosphate aldolase, class I: KR52_07050; fructose-bisphosphate aldolase, class II: KR52_07055.
- D-Fructose 1,6-bisphosphate => D-Fructose 6-phosphate. D-Fructose 1,6-bisphosphate + H2O <=> D-Fructose 6-phosphate + Orthophosphate (R00762, EC 3.1.3.11). Catalysed by fructose-1,6-bisphosphatase II / sedoheptulose-1,7-bisphosphatase: glpX (KR52_10420).
- 3-Phospho-D-glycerate => 3-Phosphonooxypyruvate. 3-Phospho-D-glycerate + NAD+ <=> 3-Phosphonooxypyruvate + NADH + H+ (R01513, EC 1.1.1.95). Catalysed by D-3-phosphoglycerate dehydrogenase / 2-oxoglutarate reductase: KR52_05335.
- L-Serine => 5,10-Methylenetetrahydromethanopterin. L-Serine + 5,6,7,8-Tetrahydromethanopterin <=> 5,10-Methylenetetrahydromethanopterin + Glycine + H2O (R09099, EC 2.1.2.1). Catalysed by glycine hydroxymethyltransferase: KR52_01215.
- 2-Phospho-D-glycerate <=> 3-Phospho-D-glycerate (R01518, EC 5.4.2.12). Catalysed by 2,3-bisphosphoglycerate-independent phosphoglycerate mutase: KR52_05260.
- S-Formylglutathione => Formate. S-Formylglutathione + H2O <=> Formate + Glutathione (R00527, EC 3.1.2.12). Catalysed by S-formylglutathione hydrolase: KR52_11335.
